AGORA2 Helicobacter pylori HPAG1: genome-scale metabolic model of Helicobacter pylori HPAG1 (version 2.01)
AGORA2 reconstructs the metabolism of human-associated microbes: drafts from KBase/ModelSEED refined with the DEMETER pipeline (Heinken et al. 2023, PMID 36658342).

The model has 1233 reactions, 1285 metabolites and 598 genes. Metabolites by compartment: cytoplasm 1081, extracellular 102, periplasm 102.
Reactions are grouped by the subsystem they have in other AGORA2 strains.

Subsystems (reactions, genes):
- Transport, periplasmatic: 197, 0
- Glycerophospholipid metabolism: 139, 32
- Exchange/demand reaction: 116, 104
- Fatty acid synthesis: 100, 6
- Nucleotide interconversion: 52, 28
- Cell wall biosynthesis: 35, 25
- Lipopolysaccharide biosynthesis: 31, 22
- Arginine and proline metabolism: 24, 32
- Folate metabolism: 24, 20
- Glycolysis/gluconeogenesis: 19, 17
- Ubiquinone and other terpenoid-quinone biosynthesis: 19, 8
- Peptide metabolism: 18, 2
- Xenobiotics metabolism: 18, 9
- Pentose phosphate pathway: 16, 14
- NAD metabolism: 15, 12
- Lysine metabolism: 14, 19
- Methionine and cysteine metabolism: 14, 14
- Terpenoid backbone biosynthesis: 14, 9
- Tryptophan metabolism: 13, 20
- Glycine, serine, alanine, and threonine metabolism: 13, 13
- Flavonoid, isoflavonoid, and polyphenol metabolism: 13, 8
- Citric acid cycle: 12, 11
- Valine, leucine, and isoleucine metabolism: 11, 7
- Vitamin B12 metabolism: 11, 2
- CoA synthesis: 11, 10
- Purine synthesis: 11, 6
- Miscellaneous: 11, 18
- Vitamin B2 metabolism: 11, 12
- Vitamin B6 metabolism: 10, 9
- Purine catabolism: 10, 11
- Alanine and aspartate metabolism: 10, 10
- Phenylalanine metabolism: 10, 12
- Fatty acid oxidation: 9, 6
- Pyrimidine synthesis: 9, 13
- Respiration: 9, 7
- Glutathione metabolism: 8, 5
- Pyruvate metabolism: 8, 13
- Aminosugar metabolism: 8, 11
- Biotin metabolism: 8, 8
- Heme synthesis: 8, 8
- Fructose and mannose metabolism: 8, 10
- Pyrimidine catabolism: 7, 6
- Propanoate metabolism: 7, 9
- Thiamine metabolism: 7, 13
- Tyrosine metabolism: 6, 6
- Glutamate metabolism: 6, 7
- Sulfur metabolism: 5, 7
- Pentose and glucuronate interconversions: 5, 6
- Urea cycle: 5, 7
- Nucleotide sugar metabolism: 4, 3
- Phenylpropanoid biosynthesis: 4, 2
- O-glycan degradation: 4, 1
- Vitamin A metabolism: 4, 3
- Unassigned: 4, 3
- Beta-alanine metabolism: 3, 4
- N-glycan degradation: 3, 3
- Galactose metabolism: 3, 7
- Tetrahydrobiopterin metabolism: 3, 2
- Cholesterol metabolism: 3, 2
- Methane metabolism: 3, 2
- Inositol phosphate metabolism: 3, 4
- ROS detoxification: 3, 8
- Zeatin biosynthesis: 2, 2
- Nucleotide salvage pathway: 2, 3
- Atrazine degradation: 2, 2
- Oxidative phosphorylation: 2, 3
- Squalene and cholesterol synthesis: 2, 3
- Bile acid metabolism: 2, 0
- tRNA Charging: 2, 3
- Glyoxylate and dicarboxylate metabolism: 2, 1
- Selenoamino acid metabolism: 2, 2
- Histidine metabolism: 2, 3
- Taurine and hypotaurine metabolism: 2, 4
- Limonene and pinene degradation: 2, 2
- Ascorbate and aldarate metabolism: 1, 2
- Benzoate degradation: 1, 1
- Butanoate metabolism: 1, 1
- Carbon fixation pathways in prokaryotes: 1, 2
- Plant polysaccharide degradation: 1, 1
- Steroid metabolism: 1, 1
- Aminobenzoate degradation: 1, 1
- Transport, extracellular: 1, 0
- C5-branched dibasic acid metabolism: 1, 2
- Drug metabolism: 1, 0
- Geraniol degradation: 1, 2
- Sphingolipid metabolism: 1, 2
- Histone phosphorylation: 1, 2
- Naphthalene degradation: 1, 1
- Cyanoamino acid metabolism: 1, 2
- Starch and sucrose metabolism: 1, 1
- Isoquinoline alkaloid biosynthesis: 1, 1
- Others: 1, 2
- Bile acid synthesis: 1, 1
- Reactions with no subsystem: 1, 0